unknown_taxon_SEED_model (freiburgermsu/CommScores): Terpenoid backbone biosynthesis
Organism: an organism or community that the file does not name
12 reactions and 15 genes.
The model file names no subsystems; reactions are grouped by the subsystem or pathway that their identifiers have in BiGG, VMH, KEGG or MetaCyc, so a group may be only a fragment of its pathway.

reaction | equation | compartment | EC | gene rule | PMID
rxn04996_c0: dimethyallyl diphosphate:NADP+ oxidoreductase | NADPH + H+ + 1-Hydroxy-2-methyl-2-butenyl 4-diphosphate -> H2O + NADP + DMAPP | cytosol | 1.17.1.2 | PP_S15_assembly.RAST.CDS.5608 or PP_S15_assembly.RAST.CDS.5608_mRNA | -
rxn01213_c0: Dimethylallyl-diphosphate:isopentenyl-diphosphate | Isopentenyldiphosphate + DMAPP -> PPi + H+ + Geranyldiphosphate | cytosol | 2.5.1.1 | PP_S15_assembly.RAST.CDS.4950 | -
rxn01466_c0: Geranyl-diphosphate:isopentenyl-diphosphate geranyltrans-transferase | Isopentenyldiphosphate + Geranyldiphosphate -> PPi + H+ + Farnesyldiphosphate | cytosol | 2.5.1.10 | PP_S15_assembly.RAST.CDS.4950 or PP_S15_assembly.RAST.CDS.4950_mRNA | -
rxn09037_c0: 2E 6E farnesyl diphosphate isopentenyl diphosphate farnesyltranstransferase adding 5 isopentenyl units | 5 Isopentenyldiphosphate + Farnesyldiphosphate -> 5 PPi + 5 H+ + Farnesylfarnesylgeraniol | cytosol | 2.5.1.90 | PP_S15_assembly.RAST.CDS.4616 | -
rxn03958_c0: 1-Deoxy-D-xylulose-5-phosphate isomeroreductase | NADP + 2-C-methyl-D-erythritol4-phosphate <-> NADPH + H+ + 1-deoxy-D-xylulose5-phosphate | cytosol | 1.1.1.267 | PP_S15_assembly.RAST.CDS.2060 or PP_S15_assembly.RAST.CDS.2060_mRNA | -
rxn01501_c0: Mevalonate NADP plus oxidoreductase CoA acylating | 2 NADPH + 2 H+ + HMG-CoA -> 2 NADP + CoA + Mevalonic acid | cytosol | 1.1.1.34 | PP_S15_assembly.RAST.CDS.495 or PP_S15_assembly.RAST.CDS.495_mRNA | -
rxn08352_c0: 1-hydroxy-2-methyl-2-(E)-butenyl 4-diphosphate reductase (dmpp) | NADH + H+ + 1-Hydroxy-2-methyl-2-butenyl 4-diphosphate -> H2O + NAD + DMAPP | cytosol | 1.17.1.2 | (PP_S15_assembly.RAST.CDS.5608 or PP_S15_assembly.RAST.CDS.5608_mRNA) or PP_S15_assembly.RAST.CDS.5608 | -
rxn08756_c0: isopentenyl diphosphate NAD plus oxidoreductase | NADH + H+ + 1-Hydroxy-2-methyl-2-butenyl 4-diphosphate -> H2O + NAD + Isopentenyldiphosphate | cytosol | 1.17.1.2 | PP_S15_assembly.RAST.CDS.5608 or PP_S15_assembly.RAST.CDS.5608_mRNA | -
rxn03907_c0: CTP: 2-C-Methyl-D-erythritol 4-phosphate cytidylyltransferase | CTP + 2-C-methyl-D-erythritol4-phosphate -> PPi + 4--cytidine5-diphospho-2-C-methyl-D-erythritol | cytosol | 2.7.7.60 | PP_S15_assembly.RAST.CDS.2077 or PP_S15_assembly.RAST.CDS.2077_mRNA | -
rxn03908_c0: ATP 4 Cytidine 5 diphospho 2 C methyl D erythritol 2 phosphotransferase | ATP + 4--cytidine5-diphospho-2-C-methyl-D-erythritol -> ADP + H+ + 2-phospho-4--cytidine5-diphospho-2-C-methyl-D-erythritol | cytosol | 2.7.1.148 | PP_S15_assembly.RAST.CDS.4573 or PP_S15_assembly.RAST.CDS.4573_mRNA | -
rxn03910_c0: 2 Phospho 4 cytidine 5 diphospho 2 C methyl D erythritol CMP lyase cyclizing | 2-phospho-4--cytidine5-diphospho-2-C-methyl-D-erythritol <-> CMP + 2-C-methyl-D-erythritol2-4-cyclodiphosphate | cytosol | 4.6.1.12 | PP_S15_assembly.RAST.CDS.2081 or PP_S15_assembly.RAST.CDS.2081_mRNA | -
rxn04113_c0: isopentenyl-diphosphate:NAD(P)+ oxidoreductase | NADPH + H+ + 1-Hydroxy-2-methyl-2-butenyl 4-diphosphate -> H2O + NADP + Isopentenyldiphosphate | cytosol | 1.17.1.2 | (PP_S15_assembly.RAST.CDS.5608 or PP_S15_assembly.RAST.CDS.5608_mRNA) or PP_S15_assembly.RAST.CDS.5608 | -